2702.528 (emmamglass/bacterialvaginosis_interactions): Fructose and mannose metabolism
Organism: Gardnerella vaginalis
5 reactions and 7 genes.
The model file names no subsystems; reactions are grouped by the subsystem or pathway that their identifiers have in BiGG, VMH, KEGG or MetaCyc, so a group may be only a fragment of its pathway.
Gene identifiers with a prefix, such as lko:ABN16_04195, appear to be sequence matches in KEGG and can belong to other species.

1. D-Glucitol:NAD+ 2-oxidoreductase, EC 1.1.1.124, 1.1.1.138, 1.1.1.14
   Sorbitol + NAD <-> NADH + H+ + D-Fructose  (cytosol)
   Genes: lko:ABN16_04195

2. ATP:D-fructose 6-phosphotransferase, EC 2.7.1.1, 2.7.1.4
   ATP + D-Fructose <-> ADP + H+ + 6-O-phosphonato-beta-D-fructofuranose  (cytosol)
   Genes: lfr:LC40_1068 or lfe:LAF_1685

3. D-mannose-6-phosphate aldose-ketose-isomerase, EC 5.3.1.8
   D-mannose-6-phosphate <-> 6-O-phosphonato-beta-D-fructofuranose  (cytosol)
   Genes: wko:WKK_03240 or lor:AYI71_07220

4. Mannose-1-Phosphate Guanylyltransferase, EC 2.7.7.13
   D-Mannose1-phosphate + GTP -> GDP-mannose + PPi  (cytosol)
   Genes: ful:C4N20_04100

5. Protein-N(pai)-phosphohistidine:sugar N(pai)-phosphotransferase, EC 2.7.1.69
   D-Mannitol + Protein N-pros-phosphohistidine <-> 1-O-phosphonato-D-mannitol + Protein histidine  (cytosol)
   Genes: dat:HRM2_08670